EMBL GEMs Ruminococcus gauvreauii DSM 19829: Glutamate metabolism
Organism: Ruminococcus gauvreauii DSM 19829
4 reactions and 9 genes.
The model file names no subsystems; reactions are grouped by the subsystem or pathway that their identifiers have in BiGG, VMH, KEGG or MetaCyc, so a group may be only a fragment of its pathway.

1. Glutamine synthetase (GLNS), EC 6.3.1.2
   ATP + L-Glutamate + Ammonium -> ADP + L-Glutamine + H+ + Phosphate  (cytosol)
   Genes: WP_028528612.1 or WP_028529230.1 or WP_028530447.1

2. Glutamate synthase (NADPH) (GLUSy), EC 1.4.1.13
   2-Oxoglutarate + L-Glutamine + H+ + NADPH -> 2 L-Glutamate + NADP+  (cytosol)
   Genes: (WP_028528716.1 and WP_028528717.1) or (WP_028528830.1 and WP_083963328.1)

3. Glutamate dehydrogenase  NAD (GLUDxi), EC 1.4.1.4
   L-Glutamate + H2O + NAD+ -> 2-Oxoglutarate + H+ + NADH + Ammonium  (cytosol)
   Genes: WP_028529911.1

4. Glutamate dehydrogenase (NADP) (GLUDy), EC 1.4.1.4
   L-Glutamate + H2O + NADP+ <-> 2-Oxoglutarate + H+ + NADPH + Ammonium  (cytosol)
   Genes: WP_028528284.1 or WP_028529911.1